SRR9205885.asm1 (Gibbons-Lab/2021_microbiome_course_data): Purine metabolism
Organism: an organism or community that the file does not name
11 reactions and 7 genes.
The model file names no subsystems; reactions are grouped by the subsystem or pathway that their identifiers have in BiGG, VMH, KEGG or MetaCyc, so a group may be only a fragment of its pathway.

1. DGTP:pyruvate 2-O-phosphotransferase, cytosol (AGPOP), EC 2.7.1.40
   DGDP + H+ + Phosphoenolpyruvate -> DGTP + Pyruvate  (cytosol)
   Genes: k141_5_317

2. ANTDR
   ATP + Reduced FMN -> DATP + FMN C17H19N4O9P + H2O  (cytosol)
   Genes: k141_21_28

3. AP3S
   ADP + ATP + 4 H+ -> P1,P3-Bis(5-adenosyl) triphosphate + Diphosphate  (cytosol)
   Genes: k141_65_284

4. TPHAP
   H2O + P1,P3-Bis(5-adenosyl) triphosphate -> ADP + AMP + 5 H+  (cytosol)

5. ATAH_1
   Allantoate + H2O <-> (-)-Ureidoglycolate + Urea  (cytosol)

6. Deoxyguanosine kinase (DGNSK), EC 2.7.1.113, 2.7.1.145, 2.7.1.74
   ATP + Deoxyguanosine -> ADP + DGMP + H+  (cytosol)
   Genes: k141_21_12

7. GDPDPKE
   ATP + GTP + 6 H+ -> AMP + PppGpp  (cytosol)
   Genes: k141_51_129

8. PPGPPDPE
   H2O + PppGpp -> GTP + 7 H+ + Diphosphate  (cytosol)
   Genes: k141_51_129

9. Nucleoside diphosphate kinase  ATPIDP (NDPK9), EC 2.7.4.6
   ATP + IDP <-> ADP + ITP  (cytosol)
   Genes: k141_46_58 or k141_51_222

10. RNTR2_2
   Reduced FMN + GTP -> DGTP + FMN C17H19N4O9P + H2O  (cytosol)
   Genes: k141_21_28

11. DATP:pyruvate O2-phosphotransferase Purine metabolism EC:2.7.1.40 (r0280)
   DADP + H+ + Phosphoenolpyruvate -> DATP + Pyruvate  (cytosol)
   Genes: k141_5_317

Genes: k141_5_317, k141_21_28, k141_65_284, k141_21_12, k141_51_129, k141_46_58, k141_51_222